Model Exported from COBRA Toolbox (Aruldoss-Immanuel/Community_model): Glutathione metabolism
Organism: Lactiplantibacillus plantarum WCFS1
5 reactions and 7 genes.

reaction | equation | compartment | EC | gene rule | PMID
AMPTASECG: alanyl aminopeptidase (cys-gly) | H2O + Cys-Gly => L-Cysteine + Glycine | cytoplasm | 3.4.11.2 | - | -
GTHS: glutathione synthetase | ATP + Glycine + gamma-L-Glutamyl-L-cysteine => ADP + H+ + Phosphate + Reduced glutathione | cytoplasm | 6.3.2.3 | lp_2336 | -
GTHP: glutathione peroxidase | Hydrogen peroxide + 2 Reduced glutathione => 2 H2O + Oxidized glutathione | cytoplasm | 1.11.1.9 | lp_0220 | -
GTHRD: glutathione-disulfide reductase | Nicotinamide adenine dinucleotide phosphate + 2 Reduced glutathione <=> H+ + Nicotinamide adenine dinucleotide phosphate - reduced + Oxidized glutathione | cytoplasm | 1.8.1.7 | lp_0369 or lp_3267 or lp_1253 or lp_1822 | -
AMPTASEPG: aminopeptidase (pro-gly) | H2O + L-Prolinylglycine => Glycine + L-Proline | cytoplasm | 3.4.11.2 | lp_0937 | -